# D-Amino acid metabolism - Vibrio sp. MA40-2
KEGG pathway via00470
Organism: Vibrio sp. MA40-2
The steps and any description are KEGG's general ones. This genome's genes are matched to them by orthology.
Only part of this genome's gene assignments is listed here.
Class: Metabolism > Metabolism of other amino acids

## Reactions
  LL-2,6-Diaminoheptanedioate <=> meso-2,6-Diaminoheptanedioate (R02735, EC 5.1.1.7). Catalysed by diaminopimelate epimerase: dapF (ACLKML_12365).
